One subsystem of KBase model GCF_000959245.1, a genome-scale metabolic model of Burkholderia ubonensis MSMB22: 10 reactions.
The model file names no subsystems; reactions are grouped by the subsystem or pathway that their identifiers have in BiGG, VMH, KEGG or MetaCyc, so a group may be only a fragment of its pathway.

reaction | equation | compartment | EC | gene rule | PMID
LPS heptose kinase I (LPS core synthesis) | ATP + heptosyl-heptosyl-kdo2-lipidA -> ADP + 4 H+ + phospho-heptosyl-heptosyl-kdo2-lipidA | cytosol | - | - | -
heptosyltransferase III (LPS core synthesis) | ADP-L-glycero-D-manno-heptose + phospho-heptosyl-heptosyl-kdo2-lipidA -> ADP + heptosyl-phospho-heptosyl-heptosyl-kdo2-lipidA | cytosol | - | - | -
LPS heptose kinase II (LPS core synthesis) | ATP + heptosyl-phospho-heptosyl-heptosyl-kdo2-lipidA -> ADP + H+ + phospho-heptosyl-phospho-heptosyl-heptosyl-kdo2-lipidA | cytosol | - | - | -
3-deoxy-D-manno-octulosonic acid transferase III (LPS core biosynthesis) | CMP-KDO + phospho-heptosyl-phospho-heptosyl-heptosyl-kdo2-lipidA -> CMP + H+ + kdo-phospho-heptosyl-phospho-heptosyl-heptosyl-kdo2-lipidA | cytosol | - | - | -
rhamnosyltransferase I (LPS core biosynthesis) | 4 H+ + dTDP-rhamnose + kdo-phospho-heptosyl-phospho-heptosyl-heptosyl-kdo2-lipidA -> dTDP + inner core oligosaccharide lipid A | cytosol | - | - | -
glucosyltransferase I (LPS core synthesis) | UDP-glucose + inner core oligosaccharide lipid A -> UDP + 4 H+ + glucosyl-inner core oligosaccharide lipid A | cytosol | - | - | -
galactosyltransferase I (LPS core synthesis) | UDP-glucose + glucosyl-inner core oligosaccharide lipid A -> UDP + galactosyl-glucosyl-inner core oligosaccharide lipid A | cytosol | - | - | -
glucosyltransferase II (LPS core synthesis) | UDP-glucose + galactosyl-glucosyl-inner core oligosaccharide lipid A -> UDP + glucosyl-galactosyl-glucosyl-inner core oligosaccharide lipid A | cytosol | - | - | -
glucosyltransferase III (LPS core synthesis) | UDP-glucose + glucosyl-galactosyl-glucosyl-inner core oligosaccharide lipid A -> UDP + glucosyl-glucosyl-galactosyl-glucosyl-inner core oligosaccharide lipid A | cytosol | - | - | -
heptosyltransferase IV (LPS core synthesis) | ADP-L-glycero-D-manno-heptose + glucosyl-glucosyl-galactosyl-glucosyl-inner core oligosaccharide lipid A -> ADP + core oligosaccharide lipid A | cytosol | - | - | -

Subsystem: Lipopolysaccharide Biosynthesis / Recycling